AGORA2 Shigella flexneri 2a str 301: Glycerophospholipid metabolism (part 1 of 2)
Organism: Shigella flexneri 2a str 301
190 reactions and 26 genes.

1. 14-methyl-hexa-decanoyl-ACP[acyl-carrier-protein] transferase, EC 2.3.1.180
   14-methyl-hexa-decanoyl-ACP + Coenzyme A <-> acyl carrier protein + fa12coa,Anteiso-C17:0 CoA Anteisoheptadecanoyl-CoA  (cytosol)
   Genes: fabD

2. 2-methylbutanoyl-CoA[acyl-carrier-protein] transferase, EC 2.3.1.180
   2-methylbutanoyl-CoA(4-) + acyl carrier protein <-> 2-methylbutanoyl-ACP,2-methylbutyryl-ACP + Coenzyme A  (cytosol)
   Genes: fabD

3. 12-methyl-tetra-decanoyl-ACP[acyl-carrier-protein] transferase, EC 2.3.1.180
   12-methyl-tetra-decanoyl-ACP + Coenzyme A <-> acyl carrier protein + fa4coa,Anteiso-C15:0 CoA Anteisopentadecanoyl-CoA  (cytosol)
   Genes: fabD

4. 2-methylpropionyl-CoA[acyl-carrier-protein] transferase, EC 2.3.1.180
   acyl carrier protein + isobutyryl-CoA(4-) <-> 2-methylpropionyl-ACP,isobutyryl-ACP + Coenzyme A  (cytosol)
   Genes: fabD

5. 14-methyl-pentadecanoyl-ACP[acyl-carrier-protein] transferase, EC 2.3.1.180
   14-methyl-pentadecanoyl-ACP + Coenzyme A <-> acyl carrier protein + fa6coa,Iso-C16:0 CoA Isohexadecanoyl-CoA  (cytosol)
   Genes: fabD

6. 15-methyl-hexa-decanoyl-ACP[acyl-carrier-protein] transferase, EC 2.3.1.180
   15-methyl-hexa-decanoyl-ACP + Coenzyme A <-> acyl carrier protein + fa11coa, Iso-C17:0 CoA Isoheptadecanoyl-CoA  (cytosol)
   Genes: fabD

7. 13-methyl-tetra-decanoyl-ACP[acyl-carrier-protein] transferase, EC 2.3.1.180
   13-methyl-tetra-decanoyl-ACP + Coenzyme A <-> acyl carrier protein + fa3coa,Iso-C15:0 CoA Isopentadecanoyl-CoA  (cytosol)
   Genes: fabD

8. 12-methyl-tridecanoyl-ACP[acyl-carrier-protein] transferase, EC 2.3.1.180
   12-methyl-tridecanoyl-ACP + Coenzyme A <-> acyl carrier protein + fa1coa,Iso-C14:0 CoA Isotetradecanoyl-CoA  (cytosol)
   Genes: fabD

9. 3-methylbutanoyl-CoA[acyl-carrier-protein] transferase, EC 2.3.1.180
   acyl carrier protein + Isovaleryl-CoA <-> 3-methylbutanoyl-ACP,isovaleryl-ACP + Coenzyme A  (cytosol)
   Genes: fabD

10. hexadecanoyl-ACP[acyl-carrier-protein] transferase, EC 2.3.1.180
   Coenzyme A + Palmitoyl-ACP (n-C16:0ACP) <-> acyl carrier protein + Palmitoyl-CoA (n-C16:0CoA)  (cytosol)
   Genes: fabD

11. stearyl-ACP[acyl-carrier-protein] transferase, EC 2.3.1.180
   Coenzyme A + Octadecanoyl-ACP (n-C18:0ACP) <-> acyl carrier protein + Stearoyl-CoA (n-C18:0CoA)  (cytosol)
   Genes: fabD

12. tetradecanoyl-ACP[acyl-carrier-protein] transferase, EC 2.3.1.180
   Coenzyme A + Myristoyl-ACP (n-C14:0ACP) <-> acyl carrier protein + Tetradecanoyl-CoA (n-C14:0CoA)  (cytosol)
   Genes: fabD

13. myristoyl-1-acylglycerol-3-phosphate O-acyltransferase, EC 2.3.1.51
   1-tetradecanoyl-sn-glycerol 3-phosphate + Tetradecanoyl-CoA (n-C14:0CoA) -> Coenzyme A + 1,2-ditetradecanoyl-sn-glycerol 3-phosphate  (cytosol)
   Genes: plsC

14. CDP-diacylglycerol synthetase (n-C14:0), EC 2.7.7.41
   CTP + proton + 1,2-ditetradecanoyl-sn-glycerol 3-phosphate -> CDP-1,2-ditetradecanoylglycerol + Diphosphate  (cytosol)
   Genes: cdsA

15. CDP-Diacylglycerol pyrophostatase (n-C14:0), EC 3.6.1.26
   CDP-1,2-ditetradecanoylglycerol + Water -> CMP + 2 proton + 1,2-ditetradecanoyl-sn-glycerol 3-phosphate  (cytosol)
   Genes: cdh

16. Phosphatidylglycerol synthase (n-C14:0), EC 2.7.8.5
   CDP-1,2-ditetradecanoylglycerol + Glycerol 3-phosphate -> CMP + proton + Phosphatidylglycerophosphate (ditetradecanoyl, n-C14:0)  (cytosol)
   Genes: SF1810 or pgsA

17. phosphatidylglycerol phosphate phosphatase (n-C14:0), EC 3.1.3.27
   Water + Phosphatidylglycerophosphate (ditetradecanoyl, n-C14:0) -> Phosphatidylglycerol (ditetradecanoyl, n-C14:0) + hydrogenphosphate  (cytosol)
   Genes: pgpA or pgpB

18. myristoyl-cardiolipin synthase, EC 2.7.8.-
   2 Phosphatidylglycerol (ditetradecanoyl, n-C14:0) <-> cardiolipin (tetratetradecanoyl, n-C14:0) + Glycerol  (cytosol)
   Genes: ybhO or cls

19. palmitoyl-cardiolipin synthase, EC 2.7.8.-
   2 Phosphatidylglycerol (dihexadecanoyl, n-C16:0) <-> cardiolipin (tetrahexadecanoyl, n-C16:0) + Glycerol  (cytosol)
   Genes: ybhO or cls

20. stearoyl-cardiolipin synthase, EC 2.7.8.-
   2 Phosphatidylglycerol (dioctadecanoyl, n-C18:0) <-> cardiolipin (tetraoctadecanoyl, n-C18:0) + Glycerol  (cytosol)
   Genes: cls or ybhO

21. anteisopentadecanoyl-cardiolipin synthase, EC 2.7.8.-
   2 Phosphatidylglycerol (12-methyl-tetradecanoyl, anteiso-C15) <-> cardiolipin (12-methyl-tetradecanoyl, anteiso-C15) + Glycerol  (cytosol)
   Genes: cls or ybhO

22. anteisoheptadecanoyl-cardiolipin synthase, EC 2.7.8.-
   2 Phosphatidylglycerol (14-methyl-hexadecanoyl, anteiso-C17) <-> cardiolipin (14-methyl-hexadecanoyl, anteiso-C17) + Glycerol  (cytosol)
   Genes: cls or ybhO

23. isotetradecanoyl-cardiolipin synthase, EC 2.7.8.-
   2 Phosphatidylglycerol (12-methyltridecanoyl, iso-C14) <-> cardiolipin (12-methyl-tridecanoyl, iso-C14) + Glycerol  (cytosol)
   Genes: ybhO or cls

24. isopentadecanoyl-cardiolipin synthase, EC 2.7.8.-
   2 Phosphatidylglycerol (13-methyltetradecanoyl, iso-C15) <-> cardiolipin (13-methyl-tetradecanoyl, iso-C15) + Glycerol  (cytosol)
   Genes: ybhO or cls

25. isohexadecanoyl-cardiolipin synthase, EC 2.7.8.-
   2 Phosphatidylglycerol (14-methylpentadecanoyl, iso-C16) <-> cardiolipin (14-methyl-pentadecanoyl, iso-C16) + Glycerol  (cytosol)
   Genes: cls or ybhO

26. isoheptadecanoyl-cardiolipin synthase, EC 2.7.8.-
   2 Phosphatidylglycerol (15-methyl-hexadecanoyl, iso-C17) <-> cardiolipin (15-methyl-hexadecanoyl, iso-C17) + Glycerol  (cytosol)
   Genes: cls or ybhO

27. Glycerol dehydrogenase, EC 1.1.1.6
   Glycerol + Nicotinamide adenine dinucleotide -> glycerone + proton + Nicotinamide adenine dinucleotide - reduced  (cytosol)
   Genes: ybdH

28. Glycerol Kinase, EC 2.7.1.30
   ATP + Glycerol -> ADP + Glycerol 3-phosphate + proton  (cytosol)
   Genes: glpK

29. glycerol-3-phosphate acyltransferase (C12:0), EC 2.3.1.15
   Dodecanoyl-ACP (n-C12:0ACP) + Glycerol 3-phosphate -> 1-acyl-sn-glycerol 3-phosphate(2-) + acyl carrier protein  (cytosol)
   Genes: plsB or (ygiH and plsX)

30. 1-tetradecanoyl-sn-glycerol 3-phosphate O-acyltransferase (n-C12:0), EC 2.3.1.51
   1-acyl-sn-glycerol 3-phosphate(2-) + Dodecanoyl-ACP (n-C12:0ACP) -> acyl carrier protein + 1,2-didodecanoyl-sn-glycerol 3-phosphate  (cytosol)
   Genes: plsC

31. CDP-diacylglycerol synthetase (n-C12:0), EC 2.7.7.41
   CTP + proton + 1,2-didodecanoyl-sn-glycerol 3-phosphate -> CDP-1,2-didodecanoylglycerol + Diphosphate  (cytosol)
   Genes: cdsA

32. CDP-Diacylglycerol pyrophostatase (n-C12:0), EC 3.6.1.26
   CDP-1,2-didodecanoylglycerol + Water -> CMP + 2 proton + 1,2-didodecanoyl-sn-glycerol 3-phosphate  (cytosol)
   Genes: cdh

33. Phosphatidylglycerol synthase (n-C12:0), EC 2.7.8.5
   CDP-1,2-didodecanoylglycerol + Glycerol 3-phosphate -> CMP + proton + Phosphatidylglycerophosphate (didodecanoyl, n-C12:0)  (cytosol)
   Genes: pgsA or SF1810

34. phosphatidylglycerol phosphate phosphatase (n-C14:0), EC 3.1.3.27
   Water + Phosphatidylglycerophosphate (didodecanoyl, n-C12:0) -> Phosphatidylglycerol (didodecanoyl, n-C12:0) + hydrogenphosphate  (cytosol)
   Genes: pgpA or pgpB

35. Phosphatidylserine syntase (n-C12:0), EC 2.7.8.8
   CDP-1,2-didodecanoylglycerol + L-serine -> CMP + proton + phosphatidylserine (didodecanoyl, n-C12:0)  (cytosol)
   Genes: pssA

36. Phosphatidylserine decarboxylase (n-C12:0), EC 4.1.1.65
   proton + phosphatidylserine (didodecanoyl, n-C12:0) -> Carbon dioxide + phosphatidylethanolamine (didodecanoyl, n-C12:0)  (cytosol)
   Genes: psd

37. Lysophospholipase L1 (2-acylglycerophosphotidate, n-C12:0), EC 3.1.1.5
   1-acyl-sn-glycerol 3-phosphate(2-) + Water -> laurate + Glycerol 3-phosphate + proton  (cytosol)
   Genes: pldB

38. glycerol-3-phosphate acyltransferase (C14:0), EC 2.3.1.15
   Glycerol 3-phosphate + Myristoyl-ACP (n-C14:0ACP) -> 1-tetradecanoyl-sn-glycerol 3-phosphate + acyl carrier protein  (cytosol)
   Genes: plsB or (ygiH and plsX)

39. 1-tetradecanoyl-sn-glycerol 3-phosphate O-acyltransferase (n-C14:0), EC 2.3.1.51
   1-tetradecanoyl-sn-glycerol 3-phosphate + Myristoyl-ACP (n-C14:0ACP) -> acyl carrier protein + 1,2-ditetradecanoyl-sn-glycerol 3-phosphate  (cytosol)
   Genes: plsC

40. Lysophospholipase L1 (2-acylglycerophosphotidate, n-C14:0), EC 3.1.1.5
   1-tetradecanoyl-sn-glycerol 3-phosphate + Water -> Glycerol 3-phosphate + proton + tetradecanoate (n-C14:0)  (cytosol)
   Genes: pldB

41. glycerol-3-phosphate acyltransferase (C14:1), EC 2.3.1.15
   Glycerol 3-phosphate + cis-tetradec-7-enoyl-[acyl-carrier protein] (n-C14:1) -> 1-tetradec-7-enoyl-sn-glycerol 3-phosphate + acyl carrier protein  (cytosol)
   Genes: plsB or (plsX and ygiH)

42. 1-tetradec-7-enoyl-sn-glycerol 3-phosphate O-acyltransferase (n-C14:1), EC 2.3.1.51
   1-tetradec-7-enoyl-sn-glycerol 3-phosphate + cis-tetradec-7-enoyl-[acyl-carrier protein] (n-C14:1) -> acyl carrier protein + 1,2-ditetradec-7-enoyl-sn-glycerol 3-phosphate  (cytosol)
   Genes: plsC

43. CDP-diacylglycerol synthetase (n-C14:1), EC 2.7.7.41
   CTP + proton + 1,2-ditetradec-7-enoyl-sn-glycerol 3-phosphate -> CDP-1,2-ditetradec-7-enoylglycerol + Diphosphate  (cytosol)
   Genes: cdsA

44. CDP-Diacylglycerol pyrophostatase (n-C14:1), EC 3.6.1.26
   CDP-1,2-ditetradec-7-enoylglycerol + Water -> CMP + 2 proton + 1,2-ditetradec-7-enoyl-sn-glycerol 3-phosphate  (cytosol)
   Genes: cdh

45. Phosphatidylglycerol synthase (n-C14:1), EC 2.7.8.5
   CDP-1,2-ditetradec-7-enoylglycerol + Glycerol 3-phosphate -> CMP + proton + Phosphatidylglycerophosphate (ditetradec-7-enoyl, n-C14:1)  (cytosol)
   Genes: pgsA or SF1810

46. phosphatidylglycerol phosphate phosphatase (n-C14:1), EC 3.1.3.27
   Water + Phosphatidylglycerophosphate (ditetradec-7-enoyl, n-C14:1) -> Phosphatidylglycerol (ditetradec-7-enoyl, n-C14:1) + hydrogenphosphate  (cytosol)
   Genes: pgpA or pgpB

47. Phosphatidylserine syntase (n-C14:1), EC 2.7.8.8
   CDP-1,2-ditetradec-7-enoylglycerol + L-serine -> CMP + proton + phosphatidylserine (ditetradec-7-enoyl, n-C14:1)  (cytosol)
   Genes: pssA

48. Phosphatidylserine decarboxylase (n-C14:1), EC 4.1.1.65
   proton + phosphatidylserine (ditetradec-7-enoyl, n-C14:1) -> Carbon dioxide + phosphatidylethanolamine (ditetradec-7-enoyl, n-C14:1)  (cytosol)
   Genes: psd

49. Lysophospholipase L1 (2-acylglycerophosphotidate, n-C14:1), EC 3.1.1.5
   1-tetradec-7-enoyl-sn-glycerol 3-phosphate + Water -> Glycerol 3-phosphate + proton + tetradecenoate (n-C14:1)  (cytosol)
   Genes: pldB

50. glycerol-3-phosphate acyltransferase (C16:0), EC 2.3.1.15
   Glycerol 3-phosphate + Palmitoyl-ACP (n-C16:0ACP) -> 1-hexadecanoyl-sn-glycerol 3-phosphate + acyl carrier protein  (cytosol)
   Genes: plsB or (plsX and ygiH)

51. palmitoyl-1-acylglycerol-3-phosphate O-acyltransferase, EC 2.3.1.51
   1-hexadecanoyl-sn-glycerol 3-phosphate + Palmitoyl-CoA (n-C16:0CoA) -> Coenzyme A + 1,2-dihexadecanoyl-sn-glycerol 3-phosphate  (cytosol)
   Genes: plsC

52. CDP-diacylglycerol synthetase (n-C16:0), EC 2.7.7.41
   CTP + proton + 1,2-dihexadecanoyl-sn-glycerol 3-phosphate -> CDP-1,2-dihexadecanoylglycerol + Diphosphate  (cytosol)
   Genes: cdsA

53. CDP-Diacylglycerol pyrophostatase (n-C16:0), EC 3.6.1.26
   CDP-1,2-dihexadecanoylglycerol + Water -> CMP + 2 proton + 1,2-dihexadecanoyl-sn-glycerol 3-phosphate  (cytosol)
   Genes: cdh

54. Phosphatidylglycerol synthase (n-C16:0), EC 2.7.8.5
   CDP-1,2-dihexadecanoylglycerol + Glycerol 3-phosphate -> CMP + proton + Phosphatidylglycerophosphate (dihexadecanoyl, n-C16:0)  (cytosol)
   Genes: pgsA or SF1810

55. phosphatidylglycerol phosphate phosphatase (n-C16:0), EC 3.1.3.27
   Water + Phosphatidylglycerophosphate (dihexadecanoyl, n-C16:0) -> Phosphatidylglycerol (dihexadecanoyl, n-C16:0) + hydrogenphosphate  (cytosol)
   Genes: pgpA or pgpB

56. Phosphatidylserine syntase (n-C16:0), EC 2.7.8.8
   CDP-1,2-dihexadecanoylglycerol + L-serine -> CMP + proton + phosphatidylserine (dihexadecanoyl, n-C16:0)  (cytosol)
   Genes: pssA

57. Phosphatidylserine decarboxylase (n-C16:0), EC 4.1.1.65
   proton + phosphatidylserine (dihexadecanoyl, n-C16:0) -> Carbon dioxide + phosphatidylethanolamine (dihexadecanoyl, n-C16:0)  (cytosol)
   Genes: psd

58. 1-hexadecanoyl-sn-glycerol 3-phosphate O-acyltransferase (n-C16:0), EC 2.3.1.51
   1-hexadecanoyl-sn-glycerol 3-phosphate + Palmitoyl-ACP (n-C16:0ACP) -> acyl carrier protein + 1,2-dihexadecanoyl-sn-glycerol 3-phosphate  (cytosol)
   Genes: plsC

59. Lysophospholipase L1 (2-acylglycerophosphotidate, n-C16:0), EC 3.1.1.5
   1-hexadecanoyl-sn-glycerol 3-phosphate + Water -> Glycerol 3-phosphate + proton + Hexadecanoate (n-C16:0)  (cytosol)
   Genes: pldB

60. glycerol-3-phosphate acyltransferase (C16:1), EC 2.3.1.15
   Glycerol 3-phosphate + cis-hexadec-9-enoyl-[acyl-carrier protein] (n-C16:1) -> 1-hexadec-9-enoyl-sn-glycerol 3-phosphate + acyl carrier protein  (cytosol)
   Genes: plsB or (plsX and ygiH)

61. 1-hexadec-7-enoyl-sn-glycerol 3-phosphate O-acyltransferase (n-C16:1), EC 2.3.1.51
   1-hexadec-9-enoyl-sn-glycerol 3-phosphate + cis-hexadec-9-enoyl-[acyl-carrier protein] (n-C16:1) -> acyl carrier protein + 1,2-dihexadec-9-enoyl-sn-glycerol 3-phosphate  (cytosol)
   Genes: plsC

62. CDP-diacylglycerol synthetase (n-C16:1), EC 2.7.7.41
   CTP + proton + 1,2-dihexadec-9-enoyl-sn-glycerol 3-phosphate -> CDP-1,2-dihexadec-9-enoylglycerol + Diphosphate  (cytosol)
   Genes: cdsA

63. CDP-Diacylglycerol pyrophostatase (n-C16:1), EC 3.6.1.26
   CDP-1,2-dihexadec-9-enoylglycerol + Water -> CMP + 2 proton + 1,2-dihexadec-9-enoyl-sn-glycerol 3-phosphate  (cytosol)
   Genes: cdh

64. Phosphatidylglycerol synthase (n-C16:1), EC 2.7.8.5
   CDP-1,2-dihexadec-9-enoylglycerol + Glycerol 3-phosphate -> CMP + proton + Phosphatidylglycerophosphate (dihexadec-9-enoyl, n-C16:1)  (cytosol)
   Genes: pgsA or SF1810

65. phosphatidylglycerol phosphate phosphatase (n-C16:1), EC 3.1.3.27
   Water + Phosphatidylglycerophosphate (dihexadec-9-enoyl, n-C16:1) -> Phosphatidylglycerol (dihexadec-9-enoyl, n-C16:1) + hydrogenphosphate  (cytosol)
   Genes: pgpA or pgpB

66. Phosphatidylserine syntase (n-C16:1), EC 2.7.8.8
   CDP-1,2-dihexadec-9-enoylglycerol + L-serine -> CMP + proton + phosphatidylserine (dihexadec-9-enoyl, n-C16:1)  (cytosol)
   Genes: pssA

67. Phosphatidylserine decarboxylase (n-C16:1), EC 4.1.1.65
   proton + phosphatidylserine (dihexadec-9-enoyl, n-C16:1) -> Carbon dioxide + phosphatidylethanolamine (dihexadec-9enoyl, n-C16:1)  (cytosol)
   Genes: psd

68. Lysophospholipase L1 (2-acylglycerophosphotidate, n-C16:1), EC 3.1.1.5
   1-hexadec-9-enoyl-sn-glycerol 3-phosphate + Water -> Glycerol 3-phosphate + proton + Hexadecenoate (n-C16:1)  (cytosol)
   Genes: pldB

69. glycerol-3-phosphate acyltransferase (C18:0), EC 2.3.1.15
   Glycerol 3-phosphate + Octadecanoyl-ACP (n-C18:0ACP) -> 1-octadecanoyl-sn-glycerol 3-phosphate + acyl carrier protein  (cytosol)
   Genes: plsB or (plsX and ygiH)

70. stearoyl-1-acylglycerol-3-phosphate O-acyltransferase, EC 2.3.1.51
   1-octadecanoyl-sn-glycerol 3-phosphate + Stearoyl-CoA (n-C18:0CoA) -> Coenzyme A + 1,2-dioctadecanoyl-sn-glycerol 3-phosphate  (cytosol)
   Genes: plsC

71. CDP-diacylglycerol synthetase (n-C18:0), EC 2.7.7.41
   CTP + proton + 1,2-dioctadecanoyl-sn-glycerol 3-phosphate -> CDP-1,2-dioctadecanoylglycerol + Diphosphate  (cytosol)
   Genes: cdsA

72. CDP-Diacylglycerol pyrophostatase (n-C18:0), EC 3.6.1.26
   CDP-1,2-dioctadecanoylglycerol + Water -> CMP + 2 proton + 1,2-dioctadecanoyl-sn-glycerol 3-phosphate  (cytosol)
   Genes: cdh

73. Phosphatidylglycerol synthase (n-C18:0), EC 2.7.8.5
   CDP-1,2-dioctadecanoylglycerol + Glycerol 3-phosphate -> CMP + proton + Phosphatidylglycerophosphate (dioctadecanoyl, n-C18:0)  (cytosol)
   Genes: SF1810 or pgsA

74. phosphatidylglycerol phosphate phosphatase (n-C18:0), EC 3.1.3.27
   Water + Phosphatidylglycerophosphate (dioctadecanoyl, n-C18:0) -> Phosphatidylglycerol (dioctadecanoyl, n-C18:0) + hydrogenphosphate  (cytosol)
   Genes: pgpA or pgpB

75. Phosphatidylserine syntase (n-C18:0), EC 2.7.8.8
   CDP-1,2-dioctadecanoylglycerol + L-serine -> CMP + proton + phosphatidylserine (dioctadecanoyl, n-C18:0)  (cytosol)
   Genes: pssA

76. Phosphatidylserine decarboxylase (n-C18:0), EC 4.1.1.65
   proton + phosphatidylserine (dioctadecanoyl, n-C18:0) -> Carbon dioxide + phosphatidylethanolamine (dioctadecanoyl, n-C18:0)  (cytosol)
   Genes: psd

77. 1-octadecanoyl-sn-glycerol 3-phosphate O-acyltransferase (n-C18:0), EC 2.3.1.51
   1-octadecanoyl-sn-glycerol 3-phosphate + Octadecanoyl-ACP (n-C18:0ACP) -> acyl carrier protein + 1,2-dioctadecanoyl-sn-glycerol 3-phosphate  (cytosol)
   Genes: plsC

78. Lysophospholipase L1 (2-acylglycerophosphotidate, n-C18:0), EC 3.1.1.5
   1-octadecanoyl-sn-glycerol 3-phosphate + Water -> Glycerol 3-phosphate + proton + octadecanoate (n-C18:0)  (cytosol)
   Genes: pldB

79. glycerol-3-phosphate acyltransferase (C18:1), EC 2.3.1.15
   Glycerol 3-phosphate + cis-octadec-11-enoyl-[acyl-carrier protein] (n-C18:1) -> 1-octadec-11-enoyl-sn-glycerol 3-phosphate + acyl carrier protein  (cytosol)
   Genes: plsB or (ygiH and plsX)

80. 1-octadec-7-enoyl-sn-glycerol 3-phosphate O-acyltransferase (n-C18:1), EC 2.3.1.51
   1-octadec-11-enoyl-sn-glycerol 3-phosphate + cis-octadec-11-enoyl-[acyl-carrier protein] (n-C18:1) -> acyl carrier protein + 1,2-dioctadec-11-enoyl-sn-glycerol 3-phosphate  (cytosol)
   Genes: plsC

81. CDP-diacylglycerol synthetase (n-C18:1), EC 2.7.7.41
   CTP + proton + 1,2-dioctadec-11-enoyl-sn-glycerol 3-phosphate -> CDP-1,2-dioctadec-11-enoylglycerol + Diphosphate  (cytosol)
   Genes: cdsA

82. CDP-Diacylglycerol pyrophostatase (n-C18:1), EC 3.6.1.26
   CDP-1,2-dioctadec-11-enoylglycerol + Water -> CMP + 2 proton + 1,2-dioctadec-11-enoyl-sn-glycerol 3-phosphate  (cytosol)
   Genes: cdh

83. Phosphatidylglycerol synthase (n-C18:1), EC 2.7.8.5
   CDP-1,2-dioctadec-11-enoylglycerol + Glycerol 3-phosphate -> CMP + proton + Phosphatidylglycerophosphate (dioctadec-11-enoyl, n-C18:1)  (cytosol)
   Genes: pgsA or SF1810

84. phosphatidylglycerol phosphate phosphatase (n-C18:1), EC 3.1.3.27
   Water + Phosphatidylglycerophosphate (dioctadec-11-enoyl, n-C18:1) -> Phosphatidylglycerol (dioctadec-11-enoyl, n-C18:1) + hydrogenphosphate  (cytosol)
   Genes: pgpA or pgpB

85. Phosphatidylserine syntase (n-C18:1), EC 2.7.8.8
   CDP-1,2-dioctadec-11-enoylglycerol + L-serine -> CMP + proton + phosphatidylserine (dioctadec-11-enoyl, n-C18:1)  (cytosol)
   Genes: pssA

86. Phosphatidylserine decarboxylase (n-C18:1), EC 4.1.1.65
   proton + phosphatidylserine (dioctadec-11-enoyl, n-C18:1) -> Carbon dioxide + phosphatidylethanolamine (dioctadec-11-enoyl, n-C18:1)  (cytosol)
   Genes: psd

87. Lysophospholipase L1 (2-acylglycerophosphotidate, n-C18:1), EC 3.1.1.5
   1-octadec-11-enoyl-sn-glycerol 3-phosphate + Water -> Glycerol 3-phosphate + proton + octadecenoate (n-C18:1)  (cytosol)
   Genes: pldB

88. anteisopentadecanoyl-glycerol-3-phosphate O-acyltransferase, EC 2.3.1.15
   fa4coa,Anteiso-C15:0 CoA Anteisopentadecanoyl-CoA + Glycerol 3-phosphate + proton -> 1-anteisopentadecanoyl-sn-glycerol 3-phosphate (12-methyl-tetradecanoyl, anteiso-C15) + Coenzyme A  (cytosol)
   Genes: plsB or (ygiH and plsX)

89. anteisopentadecanoyl-1-acylglycerol-3-phosphate O-acyltransferase, EC 2.3.1.51
   1-anteisopentadecanoyl-sn-glycerol 3-phosphate (12-methyl-tetradecanoyl, anteiso-C15) + fa4coa,Anteiso-C15:0 CoA Anteisopentadecanoyl-CoA -> Coenzyme A + proton + 1,2-dianteisopentadecanoyl-sn-glycerol 3-phosphate (12-methyl-tetradecanoyl, anteiso-C15)  (cytosol)
   Genes: plsC

90. anteisopentadecanoyl-phosphatidate cytidylyltransferase, EC 2.7.7.41
   CTP + proton + 1,2-dianteisopentadecanoyl-sn-glycerol 3-phosphate (12-methyl-tetradecanoyl, anteiso-C15) -> CDP-1,2-dianteisopentadecanoylglycerol (12-methyl-tetradecanoyl, anteiso-C15) + Diphosphate  (cytosol)
   Genes: cdsA

91. anteisopentadecanoyl-CDPdiacylglycerolsn-glycerol-3-phosphate 3-phosphatidyltransferase, EC 2.7.8.5
   CDP-1,2-dianteisopentadecanoylglycerol (12-methyl-tetradecanoyl, anteiso-C15) + Glycerol 3-phosphate -> CMP + proton + Phosphatidylglycerophosphate (12-methyl-tetradecanoyl, anteiso-C15)  (cytosol)
   Genes: pgsA or SF1810

92. anteisopentadecanoyl-Phosphatidylglycerophosphate phosphohydrolase, EC 3.1.3.27
   Water + Phosphatidylglycerophosphate (12-methyl-tetradecanoyl, anteiso-C15) -> Phosphatidylglycerol (12-methyl-tetradecanoyl, anteiso-C15) + hydrogenphosphate  (cytosol)
   Genes: pgpA or pgpB

93. anteisopentadecanoyl-CDPdiacylglycerol-serine O-phosphatidyltransferase, EC 2.7.8.8
   CDP-1,2-dianteisopentadecanoylglycerol (12-methyl-tetradecanoyl, anteiso-C15) + L-serine -> CMP + proton + Phosphatidylserine (12-methyl-tetradecanoyl, anteiso-C15)  (cytosol)
   Genes: pssA

94. anteisopentadecanoyl-phosphatidylserine decarboxylase, EC 4.1.1.65
   proton + Phosphatidylserine (12-methyl-tetradecanoyl, anteiso-C15) -> Carbon dioxide + Phosphatidylethanolamine (12-methyl-tetradecanoyl, anteiso-C15)  (cytosol)
   Genes: psd

95. anteisoheptadecanoyl-glycerol-3-phosphate O-acyltransferase, EC 2.3.1.15
   fa12coa,Anteiso-C17:0 CoA Anteisoheptadecanoyl-CoA + Glycerol 3-phosphate -> 1-anteisoheptadecanoyl-sn-glycerol 3-phosphate (14-methyl-hexadecanoyl, anteiso-C17) + Coenzyme A  (cytosol)
   Genes: plsB or (plsX and ygiH)

96. anteisoheptadecanoyl-1-acylglycerol-3-phosphate O-acyltransferase, EC 2.3.1.51
   1-anteisoheptadecanoyl-sn-glycerol 3-phosphate (14-methyl-hexadecanoyl, anteiso-C17) + fa12coa,Anteiso-C17:0 CoA Anteisoheptadecanoyl-CoA -> Coenzyme A + 1,2-dianteisoheptadecanoyl-sn-glycerol 3-phosphate (14-methyl-hexadecanoyl, anteiso-C17)  (cytosol)
   Genes: plsC

97. anteisoheptadecanoyl-phosphatidate cytidylyltransferase, EC 2.7.7.41
   CTP + proton + 1,2-dianteisoheptadecanoyl-sn-glycerol 3-phosphate (14-methyl-hexadecanoyl, anteiso-C17) -> CDP-1,2-dianteisoheptadecanoylglycerol (14-methyl-hexadecanoyl, anteiso-C17) + Diphosphate  (cytosol)
   Genes: cdsA

98. anteisoheptadecanoyl-CDPdiacylglycerolsn-glycerol-3-phosphate 3-phosphatidyltransferase, EC 2.7.8.5
   CDP-1,2-dianteisoheptadecanoylglycerol (14-methyl-hexadecanoyl, anteiso-C17) + Glycerol 3-phosphate -> CMP + proton + Phosphatidylglycerophosphate (14-methyl-hexadecanoyl, anteiso-C17)  (cytosol)
   Genes: SF1810 or pgsA